One subsystem of AGORA2 Erysipelotrichaceae nov ERR1022332, a genome-scale metabolic model of Erysipelotrichaceae nov ERR1022332, version 2.01: 5 reactions and 5 genes.

1. N-acetylglutamate synthase, EC 2.3.1.1
   Acetyl-CoA + L-glutamate -> N-acetyl-L-glutamate(2-) + CoA + H+  (cytosol)
   Genes: ERR1022332.contigs.RAST.CDS.2070 or ERR1022332.contigs.RAST.CDS.2528

2. N-acetyl-g-glutamyl-phosphate reductase, EC 1.2.1.38
   2-acetamido-5-oxopentanoate + NADP+ + phosphate <-> N-acetyl-L-gamma-glutamyl phosphate(3-) + H+ + NADPH  (cytosol)
   Genes: ERR1022332.contigs.RAST.CDS.2071

3. Arginase, EC 3.5.3.1
   L-arginine + H2O -> Ornithine + Urea  (cytosol)
   Genes: ERR1022332.contigs.RAST.CDS.1283

4. ornithine carbamoyltransferase, EC 2.1.3.3
   Carbamoyl phosphate + Ornithine <-> L-citrulline + H+ + phosphate  (cytosol)
   Genes: ERR1022332.contigs.RAST.CDS.2079

5. L-Glutamate 5-Semialdehyde Dehydratase (Spontaneous)
   L-Glutamate 5-semialdehyde -> 1-Pyrroline-5-carboxylate + H2O + H+  (cytosol)

Subsystem: Urea cycle